Organism: Bos taurus
Category: Metabolic

Summary:
A triglyceride (TG, triacylglycerol, TAG, or triacylglyceride) is an ester derived from glycerol and three fatty acids. Triglycerides are the main constituents of body fat in humans and other animals, as well as vegetable fat. They are also present in the blood to enable the bidirectional transference of adipose fat and blood glucose from the liver, and are a major component of human skin oils (Wikipedia). De novo biosynthesis of triglycerides is also known as the phosphatidic acid pathway, and it is mainly associated with the liver and adipose tissue. All membrane-localized enzymes are coloured dark green in the image. First, dihydroxyacetone phosphate (or glycerone phosphate) from glycolysis is used by the cytosolic enzyme glycerol-3-phosphate dehydrogenase [NAD(+)] to synthesize sn-glycerol 3-phosphate. Second, the mitochondrial outer membrane enzyme glycerol-3-phosphate acyltransferase esterifies an acyl-group to the sn-1 position of sn-glycerol 3-phosphate to form 1-acyl-sn-glycerol 3-phosphate (lysophosphatidic acid or LPA). The next three steps are localized to the endoplasmic reticulum membrane. The enzyme 1-acyl-sn-glycerol-3-phosphate acyltransferase converts LPA into phosphatidic acid (1,2-diacyl-sn-glycerol 3-phosphate) by esterifying an acyl-group to the sn-2 position of the glycerol backbone. Next, magnesium-dependent phosphatidate phosphatase catalyzes the conversion of phosphatidic acid into diacylglycerol. Last, the enzyme diacylglycerol O-acyltransferase synthesizes triacylglycerol from diacylglycerol and a fatty acyl-CoA.

Reactions:
1. NADH + Dihydroxyacetone phosphate + Hydrogen Ion => NAD + Glycerol 3-phosphate; catalyst: Glycerol-3-phosphate dehydrogenase [NAD(+)], cytoplasmic (GPD1)
2. Stearoyl-CoA + Glycerol 3-phosphate => Coenzyme A + LPA(18:0/0:0); catalyst: Dihydroxyacetone phosphate acyltransferase (GNPAT)
3. Transport: LPA(18:0/0:0) [Mitochondrial Outer Membrane] => LPA(18:0/0:0) [Endoplasmic Reticulum Membrane]
4. LPA(18:0/0:0) + Gondoyl-CoA => Coenzyme A + PA(18:0/20:1(11Z)); catalyst: 1-acyl-sn-glycerol-3-phosphate acyltransferase alpha (AGPAT1)
5. Water + PA(18:0/20:1(11Z)) => Phosphate + DG(18:0/20:1(11Z)/0:0); catalyst: Lipin 1 (LPIN1)
6. Gondoyl-CoA + DG(18:0/20:1(11Z)/0:0) => Coenzyme A + TG(18:0/20:1(11Z)/20:1(11Z))[iso3]; catalyst: Diacylglycerol O-acyltransferase 1 (DGAT1)

Linked pathways:
Glycolysis via Dihydroxyacetone phosphate

Proteins:
Glycerol-3-phosphate dehydrogenase [NAD(+)], cytoplasmic (GPD1, Q5EA88); Dihydroxyacetone phosphate acyltransferase (GNPAT, A4IF87); Lipin 1 (LPIN1, E1BPE8); Diacylglycerol O-acyltransferase 1 (DGAT1, Q8MK44); 1-acyl-sn-glycerol-3-phosphate acyltransferase alpha (AGPAT1, Q95JH2)

Metabolites:
Coenzyme A; DG(18:0/20:1(11Z)/0:0); Dihydroxyacetone phosphate; Glycerol 3-phosphate; Gondoyl-CoA; Hydrogen Ion; LPA(18:0/0:0); NAD; NADH; PA(18:0/20:1(11Z)); Phosphate; Stearoyl-CoA; TG(18:0/20:1(11Z)/20:1(11Z))[iso3]; Water

Pathway: De Novo Triacylglycerol Biosynthesis TG(18:0/20:1(11Z)/20:1(11Z)) (SMP0074712, PW075728)